A KEGG organism pathway
Organism: Caretta caretta (Loggerhead turtle) (Eukaryotes > Animals > Reptiles > Testudines)
Projected from a reference pathway through KEGG orthologs, so not all of it need apply to this organism.

[Reaction sequence 1]
(1) L-Tryptophan => L-Formylkynurenine. L-Tryptophan + Oxygen <=> L-Formylkynurenine (R00678, EC 1.13.11.11, 1.13.11.52). Catalysed by tryptophan 2,3-dioxygenase: TDO2 (125635583); indoleamine 2,3-dioxygenase: IDO1 (125626412), IDO2 (125626414).
(2) L-Formylkynurenine => L-Kynurenine. L-Formylkynurenine + H2O <=> Formate + L-Kynurenine (R01959, EC 3.5.1.9). Catalysed by arylformamidase: AFMID (125620957).
(3) L-Kynurenine => 3-Hydroxy-L-kynurenine. L-Kynurenine + Oxygen + NADPH + H+ <=> 3-Hydroxy-L-kynurenine + NADP+ + H2O (R01960, EC 1.14.13.9). Catalysed by kynurenine 3-monooxygenase: KMO (125644692).
(4) 3-Hydroxy-L-kynurenine => 3-Hydroxyanthranilate. 3-Hydroxy-L-kynurenine + H2O <=> 3-Hydroxyanthranilate + L-Alanine (R02668, EC 3.7.1.3). Catalysed by kynureninase: KYNU (125644970).
(5) 3-Hydroxyanthranilate => 2-Amino-3-carboxymuconate semialdehyde. 3-Hydroxyanthranilate + Oxygen <=> 2-Amino-3-carboxymuconate semialdehyde (R02665, EC 1.13.11.6). Catalysed by 3-hydroxyanthranilate 3,4-dioxygenase: HAAO (125633573).
(6) 2-Amino-3-carboxymuconate semialdehyde => Quinolinate. Quinolinate + H2O <=> 2-Amino-3-carboxymuconate semialdehyde (R04293). Non-enzymatic.
(7) Quinolinate => Nicotinate D-ribonucleotide. Nicotinate D-ribonucleotide + Diphosphate + CO2 <=> Quinolinate + 5-Phospho-alpha-D-ribose 1-diphosphate (R03348, EC 2.4.2.19). Catalysed by nicotinate-nucleotide pyrophosphorylase (carboxylating): QPRT (125638960).
(8) Nicotinate D-ribonucleotide => Deamino-NAD+. ATP + Nicotinate D-ribonucleotide <=> Diphosphate + Deamino-NAD+ (R03005, EC 2.7.7.1, 2.7.7.18). Catalysed by nicotinamide mononucleotide adenylyltransferase: NMNAT1 (125624208), NMNAT2 (125641413), NMNAT3 (125642461).
(9) Deamino-NAD+ => NAD+. ATP + Deamino-NAD+ + L-Glutamine + H2O <=> AMP + Diphosphate + NAD+ + L-Glutamate (R00257, EC 6.3.5.1). Catalysed by NAD+ synthase (glutamine-hydrolysing): NADSYN1 (125638521).

[Reaction sequence 2 (genes listed for only part of it)]
(1) 4-Hydroxybenzoate + all-trans-Polyprenyl diphosphate => 4-Hydroxy-3-polyprenylbenzoate. all-trans-Polyprenyl diphosphate + 4-Hydroxybenzoate <=> 4-Hydroxy-3-polyprenylbenzoate + Diphosphate (R05000, EC 2.5.1.39). Catalysed by 4-hydroxybenzoate polyprenyltransferase: COQ2 (125635762).
(2) 4-Hydroxy-3-polyprenylbenzoate => 3,4-Dihydroxy-5-polyprenylbenzoate. 4-Hydroxy-3-polyprenylbenzoate + 2 Reduced [2Fe-2S] ferredoxin + Oxygen + 2 H+ <=> 3,4-Dihydroxy-5-polyprenylbenzoate + 2 Oxidized [2Fe-2S] ferredoxin + H2O (R08770, EC 1.14.15.45). Catalysed by 4-hydroxy-3-polyprenylbenzoate 5-hydroxylase / 2-methoxy-6-polyprenylphenol 4-hydroxylase: COQ6 (125639239).
(3) 3,4-Dihydroxy-5-polyprenylbenzoate => 3-Methoxy-4-hydroxy-5-polyprenylbenzoate. 3,4-Dihydroxy-5-polyprenylbenzoate + S-Adenosyl-L-methionine <=> 3-Methoxy-4-hydroxy-5-polyprenylbenzoate + S-Adenosyl-L-homocysteine (R08771, EC 2.1.1.114). Catalysed by polyprenyldihydroxybenzoate methyltransferase / 3-demethylubiquinol 3-O-methyltransferase: COQ3 (125634345).
(4) 3-Methoxy-4-hydroxy-5-polyprenylbenzoate => 2-Polyprenyl-6-methoxyphenol. 3-Methoxy-4-hydroxy-5-polyprenylbenzoate <=> 2-Polyprenyl-6-methoxyphenol + CO2 (R08772, EC 4.1.1.130). Catalysed by 4-hydroxy-3-methoxy-5-polyprenylbenzoate decarboxylase: COQ4 (125623392).
(5) 2-Polyprenyl-6-methoxyphenol => 2-Methoxy-6-all-trans-polyprenyl-1,4-benzoquinol. 2-Polyprenyl-6-methoxyphenol + 2 Reduced [2Fe-2S] ferredoxin + Oxygen + 2 H+ <=> 2-Methoxy-6-all-trans-polyprenyl-1,4-benzoquinol + 2 Oxidized [2Fe-2S] ferredoxin + H2O (R13426, EC 1.14.15.46). Catalysed by 4-hydroxy-3-polyprenylbenzoate 5-hydroxylase / 2-methoxy-6-polyprenylphenol 4-hydroxylase: COQ6.
(6) 2-Methoxy-6-all-trans-polyprenyl-1,4-benzoquinol => 5-Methoxy-2-methyl-3-(all-trans-polyprenyl)benzene-1,4-diol. S-Adenosyl-L-methionine + 2-Methoxy-6-all-trans-polyprenyl-1,4-benzoquinol <=> S-Adenosyl-L-homocysteine + 5-Methoxy-2-methyl-3-(all-trans-polyprenyl)benzene-1,4-diol (R09737, EC 2.1.1.201). Catalysed by 2-methoxy-6-polyprenyl-1,4-benzoquinol methylase: COQ5 (125622858).
(7) 5-Methoxy-2-methyl-3-(all-trans-polyprenyl)benzene-1,4-diol => 2-Polyprenyl-3-methyl-6-methoxy-1,4-benzoquinone. Reaction R13456. No gene is listed for this step.
(8) 2-Polyprenyl-3-methyl-6-methoxy-1,4-benzoquinone => 2-Polyprenyl-3-methyl-5-hydroxy-6-methoxy-1,4-benzoquinone. 2-Polyprenyl-3-methyl-6-methoxy-1,4-benzoquinone + NADH + Oxygen <=> 2-Polyprenyl-3-methyl-5-hydroxy-6-methoxy-1,4-benzoquinone + NAD+ + H2O (R13408, EC 1.14.13.253). Catalysed by 3-demethoxyubiquinone 3-hydroxylase (NADH): COQ7 (125643509).
(9) 2-Polyprenyl-3-methyl-5-hydroxy-6-methoxy-1,4-benzoquinone => Ubiquinone. 2-Polyprenyl-3-methyl-5-hydroxy-6-methoxy-1,4-benzoquinone + S-Adenosyl-L-methionine <=> Ubiquinone + S-Adenosyl-L-homocysteine (R08781, EC 2.1.1.64). Catalysed by polyprenyldihydroxybenzoate methyltransferase / 3-demethylubiquinol 3-O-methyltransferase: COQ3.

[Reaction sequence 3]
(1) D-Glucose 1-phosphate => UDP-glucose. UTP + D-Glucose 1-phosphate <=> Diphosphate + UDP-glucose (R00289, EC 2.7.7.9). Catalysed by UTP--glucose-1-phosphate uridylyltransferase: UGP2 (125633420).
(2) UDP-glucose => UDP-glucuronate. UDP-glucose + H2O + 2 NAD+ <=> UDP-glucuronate + 2 NADH + 2 H+ (R00286, EC 1.1.1.22). Catalysed by UDPglucose 6-dehydrogenase: UGDH (125636002).
(3) UDP-glucuronate => beta-D-Glucuronoside. UDP-glucuronate + ROH <=> UDP + beta-D-Glucuronoside (R01383, EC 2.4.1.17). Catalysed by glucuronosyltransferase: 125635102, 125644954, 125644956.
(4) beta-D-Glucuronoside => D-Glucuronate. H2O + beta-D-Glucuronoside <=> D-Glucuronate + Alcohol (R01478, EC 3.2.1.31). Catalysed by beta-glucuronidase: GUSB (125623800).
(5) D-Glucuronate => L-Gulonate. L-Gulonate + NADP+ <=> D-Glucuronate + NADPH + H+ (R01481, EC 1.1.1.2). Catalysed by alcohol dehydrogenase (NADP+): AKR1A1 (125641441).
(6) L-Gulonate => L-Gulono-1,4-lactone. L-Gulono-1,4-lactone + H2O <=> L-Gulonate (R02933, EC 3.1.1.17). Catalysed by gluconolactonase: 125640647, RGN (125640662).
(7) L-Gulono-1,4-lactone => Ascorbate. L-Gulono-1,4-lactone + Oxygen <=> L-xylo-Hexulonolactone + Hydrogen peroxide (R03184, EC 1.1.3.8). Catalysed by L-gulonolactone oxidase: 125634749. Then: Ascorbate <=> L-xylo-Hexulonolactone (R00647). Non-enzymatic. Alternatively: L-Gulono-1,4-lactone + Oxygen <=> Ascorbate + Hydrogen peroxide (R10053, EC 1.1.3.8). Catalysed by L-gulonolactone oxidase: 125634749.

[Reaction sequence 4]
(1) IMP => N6-(1,2-Dicarboxyethyl)-AMP. GTP + IMP + L-Aspartate <=> GDP + Orthophosphate + N6-(1,2-Dicarboxyethyl)-AMP (R01135, EC 6.3.4.4). Catalysed by adenylosuccinate synthase: ADSS1 (125638193).
(2) N6-(1,2-Dicarboxyethyl)-AMP => AMP. N6-(1,2-Dicarboxyethyl)-AMP <=> Fumarate + AMP (R01083, EC 4.3.2.2). Catalysed by adenylosuccinate lyase: ADSL (125629349).
(3) AMP => ADP. ATP + AMP <=> 2 ADP (R00127, EC 2.7.4.3). Catalysed by adenylate kinase: AK1 (125623501), AK8 (125623532), 125624369, AK2 (125624841), 125627810, AK7 (125638908), AK5 (125640825), AK4 (125641101); adenylate kinase: AK6 (125636485); adenylate/nucleoside-diphosphate kinase: AK9 (125634292). Alternatively: Nucleoside triphosphate + AMP <=> NDP + ADP (R00333, EC 2.7.4.10). Catalysed by nucleoside-triphosphate--adenylate kinase: AK3 (125636810).
(4) ADP => ATP. ATP + NDP <=> ADP + Nucleoside triphosphate (R00331, EC 2.7.4.6). Catalysed by nucleoside-diphosphate kinase: NME7 (125621038), 125621661, NME1 (125621662), NME6 (125625030), NME3 (125643759), NME4 (125644020); adenylate/nucleoside-diphosphate kinase: AK9.

[Reaction sequence 5]
(1) UMP <=> UDP. ATP + UMP <=> ADP + UDP (R00158, EC 2.7.4.14). Catalysed by UMP-CMP kinase: CMPK1 (125641402); UMP-CMP kinase 2, mitochondrial: CMPK2 (125634538).
(2) UDP <=> UTP. ATP + UDP <=> ADP + UTP (R00156, EC 2.7.4.6). Catalysed by nucleoside-diphosphate kinase: NME7, 125621661, NME1, NME6, NME3, NME4; adenylate/nucleoside-diphosphate kinase: AK9.
(3) UTP => CTP. ATP + UTP + Ammonia <=> ADP + Orthophosphate + CTP (R00571, EC 6.3.4.2). Catalysed by CTP synthase: CTPS1 (125624698), CTPS2 (125641570). Alternatively: ATP + UTP + L-Glutamine + H2O <=> ADP + Orthophosphate + CTP + L-Glutamate (R00573, EC 6.3.4.2). Catalysed by CTP synthase: CTPS1, CTPS2.
(4) CTP <=> CDP. ATP + CDP <=> ADP + CTP (R00570, EC 2.7.4.6). Catalysed by nucleoside-diphosphate kinase: NME7, 125621661, NME1, NME6, NME3, NME4; adenylate/nucleoside-diphosphate kinase: AK9.

[Reaction sequence 6]
(1) Tetrahydrofolate => 5,10-Methylenetetrahydrofolate. 5,10-Methylenetetrahydrofolate + Glycine + H2O <=> Tetrahydrofolate + L-Serine (R00945, EC 2.1.2.1). Catalysed by glycine hydroxymethyltransferase: SHMT2 (125627746), SHMT1 (125644246).
(2) 5,10-Methylenetetrahydrofolate <=> 5,10-Methenyltetrahydrofolate. 5,10-Methylenetetrahydrofolate + NADP+ <=> 5,10-Methenyltetrahydrofolate + NADPH (R01220, EC 1.5.1.5). Catalysed by methylenetetrahydrofolate dehydrogenase (NADP+) / methenyltetrahydrofolate cyclohydrolase / formyltetrahydrofolate synthetase: MTHFD1 (125638181). Alternatively: 5,10-Methylenetetrahydrofolate + NAD+ <=> 5,10-Methenyltetrahydrofolate + NADH (R01218, EC 1.5.1.15). Catalysed by methylenetetrahydrofolate dehydrogenase(NAD+) / 5,10-methenyltetrahydrofolate cyclohydrolase: MTHFD2 (125626366), MTHFD2L (125635635).
(3) 5,10-Methenyltetrahydrofolate <=> 10-Formyltetrahydrofolate. 5,10-Methenyltetrahydrofolate + H2O <=> 10-Formyltetrahydrofolate + H+ (R01655, EC 3.5.4.9). Catalysed by methylenetetrahydrofolate dehydrogenase (NADP+) / methenyltetrahydrofolate cyclohydrolase / formyltetrahydrofolate synthetase: MTHFD1; methylenetetrahydrofolate dehydrogenase(NAD+) / 5,10-methenyltetrahydrofolate cyclohydrolase: MTHFD2, MTHFD2L.
(4) 10-Formyltetrahydrofolate => Tetrahydrofolate. Tetrahydrofolate + Formate + ATP <=> ADP + Orthophosphate + 10-Formyltetrahydrofolate (R00943, EC 6.3.4.3). Catalysed by methylenetetrahydrofolate dehydrogenase (NADP+) / methenyltetrahydrofolate cyclohydrolase / formyltetrahydrofolate synthetase: MTHFD1; monofunctional C1-tetrahydrofolate synthase, mitochondrial: MTHFD1L (125634058).

[Reaction sequence 7]
(1) Pantothenate => D-4'-Phosphopantothenate. ATP + Pantothenate <=> ADP + D-4'-Phosphopantothenate (R03018, EC 2.7.1.33). Catalysed by type II pantothenate kinase: PANK2 (125635115), PANK1 (125639642), PANK3 (125641051).
(2) D-4'-Phosphopantothenate => (R)-4'-Phosphopantothenoyl-L-cysteine. ATP + D-4'-Phosphopantothenate + L-Cysteine <=> AMP + Diphosphate + (R)-4'-Phosphopantothenoyl-L-cysteine (R04230, EC 6.3.2.51). Catalysed by phosphopantothenate---cysteine ligase (ATP): PPCS (125624332).
(3) (R)-4'-Phosphopantothenoyl-L-cysteine => Pantetheine 4'-phosphate. (R)-4'-Phosphopantothenoyl-L-cysteine <=> Pantetheine 4'-phosphate + CO2 (R03269, EC 4.1.1.36). Catalysed by phosphopantothenoylcysteine decarboxylase: PPCDC (125644360).
(4) Pantetheine 4'-phosphate => Dephospho-CoA. ATP + Pantetheine 4'-phosphate <=> Diphosphate + Dephospho-CoA (R03035, EC 2.7.7.3). Catalysed by phosphopantetheine adenylyltransferase / dephospho-CoA kinase: COASY (125626687).
(5) Dephospho-CoA => CoA. ATP + Dephospho-CoA <=> ADP + CoA (R00130, EC 2.7.1.24). Catalysed by phosphopantetheine adenylyltransferase / dephospho-CoA kinase: COASY.

[Reaction sequence 8]
(1) GTP => (8S)-3',8-Cyclo-7,8-dihydroguanosine 5'-triphosphate. GTP + S-Adenosyl-L-methionine + Reduced acceptor <=> (8S)-3',8-Cyclo-7,8-dihydroguanosine 5'-triphosphate + 5'-Deoxyadenosine + L-Methionine + Acceptor (R09394, EC 4.1.99.22). Catalysed by GTP 3',8-cyclase / cyclic pyranopterin monophosphate synthase: MOCS1 (125633749).
(2) (8S)-3',8-Cyclo-7,8-dihydroguanosine 5'-triphosphate => Precursor Z. (8S)-3',8-Cyclo-7,8-dihydroguanosine 5'-triphosphate + H2O <=> Precursor Z + Diphosphate (R11372, EC 4.6.1.17). Catalysed by GTP 3',8-cyclase / cyclic pyranopterin monophosphate synthase: MOCS1.
(3) Precursor Z => Molybdopterin. Precursor Z + 2 Thiocarboxy-[sulfur-carrier protein] <=> Molybdopterin + 2 Sulfur-carrier protein (R09395, EC 2.8.1.12). Catalysed by molybdopterin synthase catalytic subunit: MOCS2 (125637169).
(4) Molybdopterin => Adenylated molybdopterin. ATP + Molybdopterin <=> Diphosphate + Adenylated molybdopterin (R09726, EC 2.7.7.75). Catalysed by gephyrin: GPHN (125637510).
(5) Adenylated molybdopterin => Molybdoenzyme molybdenum cofactor. Adenylated molybdopterin + Molybdate <=> Molybdoenzyme molybdenum cofactor + AMP + H2O (R09735, EC 2.10.1.1). Catalysed by gephyrin: GPHN.

[Reaction sequence 9]
(1) Octanoyl-[acp] => [Glycine cleavage system H]-N6-octanoyl-L-lysine. Octanoyl-[acp] + Glycine cleavage system H <=> [Glycine cleavage system H]-N6-octanoyl-L-lysine + Acyl-carrier protein (R12428, EC 2.3.1.181). Catalysed by lipoyl(octanoyl) transferase 2: LIPT2 (125631779).
(2) [Glycine cleavage system H]-N6-octanoyl-L-lysine => Dihydrolipoylprotein. [Glycine cleavage system H]-N6-octanoyl-L-lysine + [Fe-S] cluster scaffold protein carrying a [4Fe-4S]2+ cluster + 2 S-Adenosyl-L-methionine + 2 Reduced [2Fe-2S] ferredoxin + 8 H+ <=> Dihydrolipoylprotein + [Fe-S] cluster scaffold protein + 2 Hydrogen sulfide + 4 Fe2+ + 2 L-Methionine + 2 5'-Deoxyadenosine + 2 Oxidized [2Fe-2S] ferredoxin (R12424, EC 2.8.1.8). Catalysed by lipoyl synthase: LIAS (125636006).
(3) Dihydrolipoylprotein => Enzyme N6-(dihydrolipoyl)lysine. Dihydrolipoylprotein + Lipoyl-carrier protein E2 <=> Glycine cleavage system H + Enzyme N6-(dihydrolipoyl)lysine (R12432, EC 2.3.1.204). Catalysed by lipoyltransferase 1: LIPT1 (125640057).

[Reaction sequence 10]
(1) L-Glutamate => gamma-L-Glutamyl-L-cysteine. ATP + L-Glutamate + L-Cysteine <=> ADP + Orthophosphate + gamma-L-Glutamyl-L-cysteine (R00894, EC 6.3.2.2). Catalysed by glutamate---cysteine ligase catalytic subunit: GCLC (125634473); glutamate---cysteine ligase regulatory subunit: GCLM (125641779).
(2) gamma-L-Glutamyl-L-cysteine => Glutathione. ATP + gamma-L-Glutamyl-L-cysteine + Glycine <=> ADP + Orthophosphate + Glutathione (R00497, EC 6.3.2.3). Catalysed by glutathione synthase: GSS (125622156).

[Reaction sequence 11 (genes listed for only part of it)]
(1) L-Glutamate => L-Glutamyl-tRNA(Glu). tRNA(Glu) + L-Glutamate + ATP <=> L-Glutamyl-tRNA(Glu) + Diphosphate + AMP (R05578, EC 6.1.1.17). Catalysed by bifunctional glutamyl/prolyl-tRNA synthetase: EPRS1 (125633645).
(2) L-Glutamyl-tRNA(Glu) => (S)-4-Amino-5-oxopentanoate. Reaction R04109. No gene is listed for this step.
(3) (S)-4-Amino-5-oxopentanoate => 5-Aminolevulinate. Reaction R02272. No gene is listed for this step.
(4) 5-Aminolevulinate => Porphobilinogen. 2 5-Aminolevulinate <=> Porphobilinogen + 2 H2O (R00036, EC 4.2.1.24). Catalysed by porphobilinogen synthase: ALAD (125623453).
(5) Porphobilinogen => Hydroxymethylbilane. Reaction R00084. No gene is listed for this step.
(6) Hydroxymethylbilane => Uroporphyrinogen III. Hydroxymethylbilane <=> Uroporphyrinogen III + H2O (R03165, EC 4.2.1.75). Catalysed by uroporphyrinogen-III synthase: UROS (125639495).
(7) Uroporphyrinogen III => Coproporphyrinogen III. Uroporphyrinogen III <=> Coproporphyrinogen III + 4 CO2 (R03197, EC 4.1.1.37). Catalysed by uroporphyrinogen decarboxylase: UROD (125641048).
(8) Coproporphyrinogen III => Protoporphyrinogen IX. Coproporphyrinogen III + Oxygen <=> Protoporphyrinogen IX + 2 CO2 + 2 H2O (R03220, EC 1.3.3.3). Catalysed by coproporphyrinogen III oxidase: CPOX (125620907).
(9) Protoporphyrinogen IX => Protoporphyrin. Protoporphyrinogen IX + 3 Oxygen <=> Protoporphyrin + 3 Hydrogen peroxide (R03222, EC 1.3.3.4). Catalysed by protoporphyrinogen/coproporphyrinogen III oxidase: PPOX (125625550).
(10) Protoporphyrin => Heme. Protoporphyrin + Fe2+ <=> Heme + 2 H+ (R00310, EC 4.98.1.1). Catalysed by protoporphyrin/coproporphyrin ferrochelatase: FECH (125636487).

[Reaction sequence 12]
(1) L-Glutamine => Carbamoyl phosphate. 2 ATP + L-Glutamine + HCO3- + H2O <=> 2 ADP + Orthophosphate + L-Glutamate + Carbamoyl phosphate (R00575, EC 6.3.5.5). Catalysed by carbamoyl-phosphate synthase / aspartate carbamoyltransferase / dihydroorotase: CAD (125634841).
(2) Carbamoyl phosphate => N-Carbamoyl-L-aspartate. Carbamoyl phosphate + L-Aspartate <=> Orthophosphate + N-Carbamoyl-L-aspartate (R01397, EC 2.1.3.2). Catalysed by carbamoyl-phosphate synthase / aspartate carbamoyltransferase / dihydroorotase: CAD.
(3) N-Carbamoyl-L-aspartate => (S)-Dihydroorotate. (S)-Dihydroorotate + H2O <=> N-Carbamoyl-L-aspartate (R01993, EC 3.5.2.3). Catalysed by carbamoyl-phosphate synthase / aspartate carbamoyltransferase / dihydroorotase: CAD.
(4) (S)-Dihydroorotate => Orotate. (S)-Dihydroorotate + Quinone <=> Orotate + Hydroquinone (R01868, EC 1.3.5.2). Catalysed by dihydroorotate dehydrogenase: DHODH (125620679).
(5) Orotate + 5-Phospho-alpha-D-ribose 1-diphosphate => Orotidine 5'-phosphate. Orotidine 5'-phosphate + Diphosphate <=> Orotate + 5-Phospho-alpha-D-ribose 1-diphosphate (R01870, EC 2.4.2.10). Catalysed by uridine monophosphate synthetase: UMPS (125644706).
(6) Orotidine 5'-phosphate => UMP. Orotidine 5'-phosphate <=> UMP + CO2 (R00965, EC 4.1.1.23). Catalysed by uridine monophosphate synthetase: UMPS.

[Reaction sequence 13 (genes listed for only part of it)]
(1) L-Aspartate => Iminoaspartate. L-Aspartate + NAD+ <=> Iminoaspartate + NADH + H+ (R07410, EC 1.4.1.21). Catalysed by aspartate dehydrogenase: ASPDH (125628323). Alternatively: L-Aspartate + NADP+ <=> Iminoaspartate + NADPH + H+ (R07407, EC 1.4.1.21). Catalysed by aspartate dehydrogenase: ASPDH.
(2) Iminoaspartate => Quinolinate. Reaction R04292. No gene is listed for this step.
(3) Quinolinate => Nicotinate D-ribonucleotide. Reaction R03348 (QPRT), as in step 7 of reaction sequence 1.
(4) Nicotinate D-ribonucleotide => Deamino-NAD+. Reaction R03005 (NMNAT1, NMNAT2, NMNAT3), as in step 8 of reaction sequence 1.
(5) Deamino-NAD+ => NAD+. Reaction R00257 (NADSYN1), as in step 9 of reaction sequence 1.

[Reaction sequence 14 (genes listed for only part of it)]
(1) L-Glutamyl-tRNA(Glu) => (S)-4-Amino-5-oxopentanoate. Reaction R04109. No gene is listed for this step.
(2) (S)-4-Amino-5-oxopentanoate => 5-Aminolevulinate. Reaction R02272. No gene is listed for this step.
(3) 5-Aminolevulinate => Porphobilinogen. Reaction R00036 (ALAD), as in step 4 of reaction sequence 11.
(4) Porphobilinogen => Hydroxymethylbilane. Reaction R00084. No gene is listed for this step.
(5) Hydroxymethylbilane => Uroporphyrinogen III. Reaction R03165 (UROS), as in step 6 of reaction sequence 11.
(6) Uroporphyrinogen III => Coproporphyrinogen III. Reaction R03197 (UROD), as in step 7 of reaction sequence 11.
(7) Coproporphyrinogen III => Coproporphyrin III. Coproporphyrinogen III + 3 Oxygen <=> Coproporphyrin III + 3 Hydrogen peroxide (R04178, EC 1.3.3.15). Catalysed by protoporphyrinogen/coproporphyrinogen III oxidase: PPOX.
(8) Coproporphyrin III => Fe-coproporphyrin III. Fe-coproporphyrin III + 2 H+ <=> Coproporphyrin III + Fe2+ (R11329, EC 4.99.1.9). Catalysed by protoporphyrin/coproporphyrin ferrochelatase: FECH.
(9) Fe-coproporphyrin III => Heme. Reaction R11522. No gene is listed for this step.

[Reaction sequence 15]
(1) Octanoyl-[acp] => [Lipoyl-carrier protein E2]-N6-octanoyl-L-lysine. Octanoyl-[acp] + Lipoyl-carrier protein E2 <=> [Lipoyl-carrier protein E2]-N6-octanoyl-L-lysine + Acyl-carrier protein (R12427, EC 2.3.1.181). Catalysed by lipoyltransferase 1: LIPT1.
(2) [Lipoyl-carrier protein E2]-N6-octanoyl-L-lysine => Enzyme N6-(dihydrolipoyl)lysine. [Lipoyl-carrier protein E2]-N6-octanoyl-L-lysine + [Fe-S] cluster scaffold protein carrying a [4Fe-4S]2+ cluster + 2 S-Adenosyl-L-methionine + 2 Reduced [2Fe-2S] ferredoxin + 8 H+ <=> Enzyme N6-(dihydrolipoyl)lysine + [Fe-S] cluster scaffold protein + 2 Hydrogen sulfide + 4 Fe2+ + 2 L-Methionine + 2 5'-Deoxyadenosine + 2 Oxidized [2Fe-2S] ferredoxin (R12423, EC 2.8.1.8). Catalysed by lipoyl synthase: LIAS.
(3) From the substrate of step 1: Octanoyl-[acp] => [Glycine cleavage system H]-N6-octanoyl-L-lysine. Reaction R12428 (LIPT2), as in step 1 of reaction sequence 9.
(4) [Glycine cleavage system H]-N6-octanoyl-L-lysine => Dihydrolipoylprotein. Reaction R12424 (LIAS), as in step 2 of reaction sequence 9.

[Further reactions]
- Malonyl-[acp] methyl ester => 3-Ketoglutaryl-[acp] methyl ester. Malonyl-[acp] methyl ester + Malonyl-[acyl-carrier protein] <=> 3-Ketoglutaryl-[acp] methyl ester + CO2 + Acyl-carrier protein (R10115, EC 2.3.1.179). Catalysed by 3-oxoacyl-[acyl-carrier-protein] synthase II: OXSM (125631624).
- Glutaryl-[acp] methyl ester => 3-Ketopimeloyl-[acp] methyl ester. Glutaryl-[acp] methyl ester + Malonyl-[acyl-carrier protein] <=> 3-Ketopimeloyl-[acp] methyl ester + CO2 + Acyl-carrier protein (R10119, EC 2.3.1.179). Catalysed by 3-oxoacyl-[acyl-carrier-protein] synthase II: OXSM.
- FMN => FAD. ATP + FMN <=> Diphosphate + FAD (R00161, EC 2.7.7.2). Catalysed by FAD synthetase: FLAD1 (125625923).
- 5-Methoxy-2-methyl-3-(all-trans-polyprenyl)benzene-1,4-diol => 3-Demethylubiquinol. 5-Methoxy-2-methyl-3-(all-trans-polyprenyl)benzene-1,4-diol + Reduced acceptor + Oxygen <=> 3-Demethylubiquinol + Acceptor + H2O (R12067, EC 1.14.99.60). Catalysed by 3-demethoxyubiquinol 3-hydroxylase: COQ7.
- Cob(II)yrinate a,c diamide => Adenosyl cobyrinate a,c diamide. 2 ATP + 2 Cob(II)yrinate a,c diamide + [Reduced NADPH---hemoprotein reductase] <=> 2 Triphosphate + 2 Adenosyl cobyrinate a,c diamide + [Oxidized NADPH---hemoprotein reductase] (R12184, EC 2.5.1.17). Catalysed by cob(I)alamin adenosyltransferase: MMAB (125622911).
- D-Fructose 6-phosphate => D-Mannose 6-phosphate. D-Mannose 6-phosphate <=> D-Fructose 6-phosphate (R00772, EC 5.3.1.8). Catalysed by mannose-6-phosphate isomerase: MPI (125643539).
- D-Mannose 6-phosphate <=> D-Mannose 1-phosphate (R01818, EC 5.4.2.8). Catalysed by phosphomannomutase: PMM1 (125629802), PMM2 (125643944).
- D-Mannose 1-phosphate => GDP-mannose. GTP + D-Mannose 1-phosphate <=> Diphosphate + GDP-mannose (R00885, EC 2.7.7.13). Catalysed by mannose-1-phosphate guanylyltransferase: GMPPB (125639462), GMPPA (125644590).
- Glycine => 5-Aminolevulinate. Succinyl-CoA + Glycine <=> 5-Aminolevulinate + CoA + CO2 (R00830, EC 2.3.1.37). Catalysed by 5-aminolevulinate synthase: ALAS2 (125628188), ALAS1 (125639939).
- Dihydropteroate => Dihydrofolate. ATP + Dihydropteroate + L-Glutamate <=> ADP + Orthophosphate + Dihydrofolate (R02237, EC 6.3.2.17). Catalysed by folylpolyglutamate synthase: FPGS (125623333).
- Dihydrofolate <=> Tetrahydrofolate. Tetrahydrofolate + NAD+ <=> Dihydrofolate + NADH + H+ (R00936, EC 1.5.1.3). Catalysed by dihydrofolate reductase: DHFR (125636628).
- Dihydrofolate <=> Tetrahydrofolate. Tetrahydrofolate + NADP+ <=> Dihydrofolate + NADPH + H+ (R00939, EC 1.5.1.3). Catalysed by dihydrofolate reductase: DHFR.
- Pyridoxine phosphate => Pyridoxal phosphate. Pyridoxine phosphate + Oxygen <=> Hydrogen peroxide + Pyridoxal phosphate (R00278, EC 1.4.3.5). Catalysed by pyridoxamine 5'-phosphate oxidase: PNPO (125626829).
- Thiamin monophosphate => Thiamine. Thiamin monophosphate + H2O <=> Thiamine + Orthophosphate (R02135, EC 3.1.3.1). Catalysed by alkaline phosphatase: ALPL (125624551), 125642487, 125642544.
- Thiamine => Thiamin diphosphate. ATP + Thiamine <=> AMP + Thiamin diphosphate (R00619, EC 2.7.6.2). Catalysed by thiamine pyrophosphokinase: TPK1 (125631813).
- L-Valine <=> 3-Methyl-2-oxobutanoic acid. L-Valine + 2-Oxoglutarate <=> 3-Methyl-2-oxobutanoic acid + L-Glutamate (R01214, EC 2.6.1.42). Catalysed by branched-chain amino acid aminotransferase: BCAT1 (125625214), BCAT2 (125627891).
- 3-Aminopropanal => beta-Alanine. 3-Aminopropanal + NAD+ + H2O <=> beta-Alanine + NADH + H+ (R00904, EC 1.2.1.3). Catalysed by aldehyde dehydrogenase (NAD+): ALDH2 (125622710), ALDH16A1 (125627874).
- 7,8-Dihydroneopterin 3'-triphosphate => 7,8-Dihydroneopterin. 7,8-Dihydroneopterin 3'-triphosphate + 3 H2O <=> 7,8-Dihydroneopterin + 3 Orthophosphate (R04620, EC 3.1.3.1). Catalysed by alkaline phosphatase: ALPL, 125642487, 125642544.
- Phylloquinol => Vitamin K1 epoxide. Gla protein + Vitamin K1 epoxide + H2O <=> Gla protein precursor + Phylloquinol + CO2 + Oxygen (R05144, EC 4.1.1.90). Catalysed by vitamin K-dependent gamma-carboxylase: GGCX (125626506).
- Vitamin K1 epoxide => Phylloquinone. Phylloquinone + Oxidized dithiothreitol + H2O <=> Vitamin K1 epoxide + Dithiothreitol (R03511, EC 1.17.4.4). Catalysed by vitamin-K-epoxide reductase (warfarin-sensitive): VKORC1L1 (125623802), VKORC1 (125638107).
- Phylloquinone => Phylloquinol. Phylloquinone + NADH + H+ <=> Phylloquinol + NAD+ (R03816, EC 1.6.5.2). Catalysed by NAD(P)H dehydrogenase (quinone): NQO1 (125645330).
- Heme => Heme O. Heme + H2O + trans,trans-Farnesyl diphosphate <=> Heme O + Diphosphate (R07411, EC 2.5.1.141). Catalysed by heme o synthase: COX10 (125621100).
- Heme O => Heme A. Heme O + H2O + 2 Acceptor <=> Heme A + 2 Reduced acceptor (R07412, EC 1.17.99.9). Catalysed by heme a synthase: COX15 (125639690).
- GTP => 7,8-Dihydroneopterin 3'-triphosphate. GTP + H2O <=> 7,8-Dihydroneopterin 3'-triphosphate + Formate (R00424, EC 3.5.4.16). Catalysed by GTP cyclohydrolase IA: 125633543, GCH1 (125638438).
- 7,8-Dihydroneopterin 3'-triphosphate => 6-Pyruvoyltetrahydropterin. 7,8-Dihydroneopterin 3'-triphosphate <=> 6-Pyruvoyltetrahydropterin + Triphosphate (R04286, EC 4.2.3.12). Catalysed by 6-pyruvoyltetrahydropterin/6-carboxytetrahydropterin synthase: PTS (125625439).
- 6-Pyruvoyltetrahydropterin => Tetrahydrobiopterin. Tetrahydrobiopterin + 2 NADP+ <=> 6-Pyruvoyltetrahydropterin + 2 NADPH + 2 H+ (R08208, EC 1.1.1.153). Catalysed by sepiapterin reductase: SPR (125637720).
- Menaquinol => 2,3-Epoxymenaquinone. 2,3-Epoxymenaquinone + Gla protein + H2O <=> Menaquinol + Gla protein precursor + CO2 + Oxygen (R09991, EC 4.1.1.90). Catalysed by vitamin K-dependent gamma-carboxylase: GGCX.
- 2,3-Epoxymenaquinone => Menaquinone. 2,3-Epoxymenaquinone + Dithiothreitol <=> Menaquinone + Oxidized dithiothreitol + H2O (R09992, EC 1.17.4.4). Catalysed by vitamin-K-epoxide reductase (warfarin-sensitive): VKORC1L1, VKORC1.
- Menaquinone => Menaquinol. Menaquinone + H+ + NADH <=> Menaquinol + NAD+ (R02964, EC 1.6.5.2). Catalysed by NAD(P)H dehydrogenase (quinone): NQO1.
- NAD+ => NADP+. ATP + NAD+ <=> ADP + NADP+ (R00104, EC 2.7.1.23). Catalysed by NAD+ kinase: NADK (125624258), NADK2 (125637252).
- Dihydrofolate <=> Folate. Dihydrofolate + NAD+ <=> Folate + NADH + H+ (R02235, EC 1.5.1.3). Catalysed by dihydrofolate reductase: DHFR.
- Folate => Tetrahydrofolate. Tetrahydrofolate + 2 NAD+ <=> Folate + 2 NADH + 2 H+ (R00937, EC 1.5.1.3). Catalysed by dihydrofolate reductase: DHFR.
- Tetrahydrofolate <=> THF-L-glutamate. ATP + Tetrahydrofolate + L-Glutamate <=> ADP + Orthophosphate + THF-L-glutamate (R00942, EC 6.3.2.17). Catalysed by folylpolyglutamate synthase: FPGS.
- Folate => Tetrahydrofolate. Tetrahydrofolate + 2 NADP+ <=> Folate + 2 NADPH + 2 H+ (R00940, EC 1.5.1.3). Catalysed by dihydrofolate reductase: DHFR.
- Dihydrofolate <=> Folate. Dihydrofolate + NADP+ <=> Folate + NADPH + H+ (R02236, EC 1.5.1.3). Catalysed by dihydrofolate reductase: DHFR.
- Enzyme N6-(dihydrolipoyl)lysine <=> Enzyme N6-(lipoyl)lysine. Enzyme N6-(dihydrolipoyl)lysine + NAD+ <=> Enzyme N6-(lipoyl)lysine + NADH + H+ (R07618, EC 1.8.1.4). Catalysed by dihydrolipoyl dehydrogenase: DLD (125630410).
- beta-Carotene => Retinal. beta-Carotene + Oxygen <=> 2 Retinal (R00032, EC 1.13.11.63). Catalysed by beta-carotene 15,15'-dioxygenase: BCO1 (125620627).
- Pyridoxal <=> Pyridoxal phosphate. Pyridoxal phosphate + H2O <=> Pyridoxal + Orthophosphate (R00173, EC 3.1.3.74). Catalysed by pyridoxal phosphatase: PDXP (125628366); pyridoxal phosphate phosphatase PHOSPHO2: PHOSPHO2 (125644989).
- Pyridoxal <=> Pyridoxal phosphate. ATP + Pyridoxal <=> ADP + Pyridoxal phosphate (R00174, EC 2.7.1.35). Catalysed by pyridoxine kinase: PDXK (125643061).
- L-Methionine => S-Adenosyl-L-methionine. Orthophosphate + Diphosphate + S-Adenosyl-L-methionine <=> ATP + L-Methionine + H2O (R00177, EC 2.5.1.6). Catalysed by S-adenosylmethionine synthetase: MAT2A (125626512), MAT1A (125639844), MAT2B (125641828).
- Nicotinate => Nicotinate D-ribonucleotide. Nicotinate D-ribonucleotide + Diphosphate + ADP + Orthophosphate <=> Nicotinate + 5-Phospho-alpha-D-ribose 1-diphosphate + ATP + H2O + H+ (R01724, EC 6.3.4.21). Catalysed by nicotinate phosphoribosyltransferase: NAPRT (125632913).
- Cob(I)alamin => Cobamide coenzyme. ATP + Cob(I)alamin <=> Triphosphate + Cobamide coenzyme (R01492, EC 2.5.1.17). Catalysed by cob(I)alamin adenosyltransferase: MMAB.
- Pyridoxine <=> Pyridoxine phosphate. ATP + Pyridoxine <=> ADP + Pyridoxine phosphate (R01909, EC 2.7.1.35). Catalysed by pyridoxine kinase: PDXK.
- Pyridoxine <=> Pyridoxine phosphate. Pyridoxine + Orthophosphate <=> Pyridoxine phosphate + H2O (R01911, EC 3.1.3.74). Catalysed by pyridoxal phosphatase: PDXP; pyridoxal phosphate phosphatase PHOSPHO2: PHOSPHO2.
- Retinol <=> Retinal. Retinol + NAD+ <=> Retinal + NADH + H+ (R02124, EC 1.1.1.105). Catalysed by 17beta-estradiol 17-dehydrogenase / all-trans-retinol dehydrogenase (NAD+) / 3alpha(17beta)-hydroxysteroid dehydrogenase (NAD+): 125627856; all-trans-retinol dehydrogenase (NAD+): 125632471, 125632473.
- 3-(4-Hydroxyphenyl)pyruvate => Homogentisate. 3-(4-Hydroxyphenyl)pyruvate + Oxygen <=> Homogentisate + CO2 (R02521, EC 1.13.11.27). Catalysed by 4-hydroxyphenylpyruvate dioxygenase: HPD (125623124).
- L-Cysteine => [Enzyme]-S-sulfanylcysteine. [Enzyme]-cysteine + L-Cysteine <=> [Enzyme]-S-sulfanylcysteine + L-Alanine (R07460, EC 2.8.1.7). Catalysed by cysteine desulfurase: NFS1 (125622217).
- Retinol <=> Retinal. Retinol + NADP+ <=> Retinal + NADPH + H+ (R08379, EC 1.1.1.300). Catalysed by short-chain dehydrogenase/reductase 3: DHRS3 (125624544); retinol dehydrogenase 12: 125638387.
- 7,8-Dihydrobiopterin => Tetrahydrobiopterin. Tetrahydrobiopterin + NADP+ <=> 7,8-Dihydrobiopterin + NADPH + H+ (R11765, EC 1.5.1.3). Catalysed by dihydrofolate reductase: DHFR.
- THF-polyglutamate <=> THF-polyglutamate. ATP + THF-polyglutamate(n) + L-Glutamate <=> ADP + Orthophosphate + THF-polyglutamate(n+1) (R04241, EC 6.3.2.17). Catalysed by folylpolyglutamate synthase: FPGS.
- THF-polyglutamate => Tetrahydrofolate. THF-polyglutamate + (n-1) H2O <=> Tetrahydrofolate + (n-1) L-Glutamate (R04242, EC 3.4.19.9). Catalysed by gamma-glutamyl hydrolase: 125631060, 125632498.

Name of this pathway: Biosynthesis of cofactors - Caretta caretta (Loggerhead turtle)
KEGG pathway ccay01240
Class: Pathway map

[Modules complete in this genome]
- Ubiquinone biosynthesis, eukaryotes, 4-hydroxybenzoate + polyprenyl-PP => ubiquinone (M00128)
- Ascorbate biosynthesis, animals, glucose-1P => ascorbate (M00129)
- Adenine ribonucleotide biosynthesis, IMP => ADP,ATP (M00049)
- Pyrimidine ribonucleotide biosynthesis, UMP => UDP/UTP,CDP/CTP (M00052)
- C1-unit interconversion, eukaryotes (M00141)
- Glutathione biosynthesis, glutamate => glutathione (M00118)
- Coenzyme A biosynthesis, pantothenate => CoA (M00120)
- Tetrahydrobiopterin biosynthesis, GTP => BH4 (M00842)
- Lipoic acid biosynthesis, eukaryotes, octanoyl-ACP => dihydrolipoyl-H (M00882)
- Lipoic acid biosynthesis, animals and bacteria, octanoyl-ACP => dihydrolipoyl-H => dihydrolipoyl-E2 (M00883)
- Molybdenum cofactor biosynthesis, GTP => molybdenum cofactor (M00880)
- NAD biosynthesis, tryptophan => quinolinate => NAD (M00912)
